1118059.3 (emmamglass/ProbioticsAndWomensHealth): genome-scale metabolic model of Kallipyga massiliensis ph2
File 1118059.3.sbml in the GitHub repository emmamglass/ProbioticsAndWomensHealth.

The model has 712 reactions, 782 metabolites and 508 genes. Metabolites by compartment: cytosol 735, extracellular 47.
The model file names no subsystems; reactions are grouped by the subsystem or pathway that their identifiers have in BiGG, VMH, KEGG or MetaCyc, so a group may be only a fragment of its pathway.

Subsystems (reactions, genes):
- Reactions with no subsystem: 76, 68
- Purine metabolism: 65, 64
- Pyrimidine metabolism: 52, 38
- Exchange and demand reactions: 48, 0
- Transport: 41, 0
- Glycolysis / Gluconeogenesis: 22, 28
- Galactose metabolism: 16, 7
- One carbon pool by folate: 14, 11
- Glycine, serine and threonine metabolism: 14, 15
- Porphyrin and chlorophyll metabolism: 14, 16
- Pentose phosphate pathway: 13, 14
- Amino sugar and nucleotide sugar metabolism: 13, 12
- Phenylalanine, tyrosine and tryptophan biosynthesis: 13, 12
- Arginine and proline metabolism: 13, 13
- Cysteine and methionine metabolism: 12, 18
- Alanine, aspartate and glutamate metabolism: 12, 15
- Terpenoid backbone biosynthesis: 11, 9
- Nicotinate and nicotinamide metabolism: 11, 13
- Fructose and mannose metabolism: 10, 15
- Folate biosynthesis: 10, 8
- Pantothenate and CoA biosynthesis: 10, 6
- Riboflavin metabolism: 9, 8
- Glycerophospholipid metabolism: 9, 12
- Drug metabolism - other enzymes: 8, 8
- Fatty acid biosynthesis: 8, 4
- Vitamin B6 metabolism: 7, 6
- Butanoate metabolism: 7, 4
- Peptidoglycan biosynthesis: 7, 9
- Methane metabolism: 6, 9
- Pyruvate metabolism: 6, 12
- Starch and sucrose metabolism: 6, 10
- Selenocompound metabolism: 6, 15
- Lysine biosynthesis: 6, 7
- Phenylalanine metabolism: 6, 14
- Histidine metabolism: 5, 7
- Tryptophan metabolism: 5, 7
- Propanoate metabolism: 5, 6
- Glycerolipid metabolism: 5, 6
- Fatty Acid Degradation: 5, 6
- Ascorbate and aldarate metabolism: 5, 3
- Glyoxylate and dicarboxylate metabolism: 5, 4
- Ubiquinone and other terpenoid-quinone biosynthesis: 5, 2
- Sulfur metabolism: 4, 3
- D-Glutamine and D-glutamate metabolism: 4, 5
- Carbon fixation in photosynthetic organisms: 3, 4
- Nitrogen metabolism: 3, 6
- Pentose and glucuronate interconversions: 3, 5
- Glutathione metabolism: 3, 5
- Thiamine metabolism: 3, 3
- Citrate cycle (TCA cycle): 3, 3
- Aminobenzoate degradation: 3, 5
- Caprolactam degradation: 2, 3
- Styrene degradation: 2, 5
- Biotin metabolism: 2, 1
- Lipopolysaccharide biosynthesis: 2, 2
- Taurine and hypotaurine metabolism: 2, 2
- Sphingolipid metabolism: 2, 2
- Butirosin and neomycin biosynthesis: 2, 2
- Streptomycin biosynthesis: 2, 2
- Benzoate degradation: 2, 3
- Aminoacyl-tRNA biosynthesis: 2, 2
- D-Alanine metabolism: 2, 2
- Chloroalkane and chloroalkene degradation: 2, 2
- Naphthalene degradation: 2, 1
- Primary bile acid biosynthesis: 2, 1
- C5-Branched dibasic acid metabolism: 2, 2
- Cyanoamino acid metabolism: 2, 1
- Valine, leucine and isoleucine biosynthesis: 2, 0
- Inositol phosphate metabolism: 1, 1
- Biosynthesis of ansamycins: 1, 1
- Ether lipid metabolism: 1, 2
- glycerol degradation V: 1, 8
- fatty acid beta-oxidation II (peroxisome): 1, 3
- citrate lyase activation: 1, 4
- molybdenum cofactor biosynthesis: 1, 2
- Biosynthesis of unsaturated fatty acids: 1, 2
- Limonene and pinene degradation: 1, 2
- acetyl-CoA fermentation to butanoate II: 1, 2
- S-methyl-5'-thioadenosine degradation III: 1, 1
- Fatty acid elongation: 1, 1
- Tyrosine metabolism: 1, 1
- fructoselysine and psicoselysine degradation: 1, 1
- Glycosphingolipid biosynthesis - ganglio series: 1, 1
- Valine, leucine and isoleucine degradation: 1, 1
- Steroid hormone biosynthesis: 1, 1
- beta-Alanine metabolism: 1, 1
- Phenylpropanoid biosynthesis: 1, 1
- superpathway of branched chain amino acid biosynthesis: 1, 0
- assimilatory sulfate reduction II: 1, 0
- L-lysine degradation IX: 1, 0
- superpathway of phospholipid biosynthesis I (bacteria): 1, 0
- iron reduction and absorption: 1, 0
- L-methionine biosynthesis IV (archaea): 1, 0
- L-cysteine degradation II: 1, 0
- nitrogen fixation II (flavodoxin): 1, 0
- nitrite-dependent anaerobic methane oxidation: 1, 0

Biomass reaction Biomass Reaction: 0.4 Protein biosynthesis + 0.15 RNA transcription + 0.05 DNA replication + 0.05 Lipid + 0.2 Cofactor Pool + 20 H2O + 20 ATP => Biomass + 20 ADP + 20 Phosphate